One subsystem of MODELID_2795088 (MelanieFerreira/projeto), a genome-scale metabolic model of Homo sapiens: 5 reactions and 3 genes.

1. superoxide dismutase, nuclear, EC 1.15.1.1
   2 Superoxide anion + 2 H+ → O2 + Hydrogen peroxide  (nucleus)
   Genes: SOD1

2. superoxide dismutase, peroxisome, EC 1.15.1.1
   2 Superoxide anion + 2 H+ → O2 + Hydrogen peroxide  (peroxisome)
   Genes: SOD1

3. superoxide dismutase, EC 1.15.1.1
   2 Superoxide anion + 2 H+ → O2 + Hydrogen peroxide  (mitochondria)
   Genes: SOD2

4. superoxide dismutase, EC 1.15.1.1
   2 H+ + 2 Superoxide anion → Hydrogen peroxide + O2  (cytosol)
   Genes: SOD1

5. catalase, EC 1.11.1.6
   2 Hydrogen peroxide → 2 H2O + O2  (mitochondria)
   Genes: CAT

Subsystem: ROS Detoxification